Phenylalanine metabolism in Saccharomyces cerevisiae S288C
Subsystem of The Consensus Genome-Scale Metabolic Model of Yeast (hongzhonglu/digital_cell_course), a genome-scale metabolic model of Saccharomyces cerevisiae S288C. It holds 3 reactions and 5 genes.

1. aldehyde dehydrogenase (2-phenylethanol, NAD) (r_0169), EC 1.1.1.-, 1.1.1.1, 1.1.1.284
   H+ + NADH + phenylacetaldehyde => 2-phenylethanol + NAD  (cytoplasm)
   Genes: ADH5 or SFA1 or ADH1
   Evidence: PMID 12702265

2. aldehyde dehydrogenase (phenylacetaldehyde, NAD) (r_0185), EC 1.2.1.3
   H2O + NAD + phenylacetaldehyde => 2 H+ + NADH + phenylacetic acid  (cytoplasm)
   Genes: ALD3 or ALD2
   Evidence: PMID 8801420

3. R06790 (r_4568)
   H+ + phenylacetic acid => 4-hydroxyphenyl acetate  (cytoplasm)
   Note: metabolites observed in metabolomics data (PR #156) | MetaNetX ID curated (PR #220)

Genes: ADH5, SFA1, ADH1, ALD3, ALD2